MOLT_4_Zielinski_2017_core (PhysiCelldFBA/dfba_sbml_models): genome-scale metabolic model of Homo sapiens
File MOLT_4_Zielinski_2017_core.sbml in the GitHub repository PhysiCelldFBA/dfba_sbml_models.

The model has 382 reactions, 360 metabolites and 414 genes. Metabolites by compartment: cytosol 186, mitochondrion 89, extracellular space 34, endoplasmic reticulum 29, peroxisome 21, t 1.
The model file names no subsystems; reactions are grouped by the subsystem or pathway that their identifiers have in BiGG, VMH, KEGG or MetaCyc, so a group may be only a fragment of its pathway.

Subsystems (reactions, genes):
- Transport, extracellular: 38, 52
- Exchange and demand reactions: 35, 0
- Transport, Mitochondrial: 27, 22
- Valine, leucine, and isoleucine metabolism: 21, 22
- Reactions with no subsystem: 21, 15
- Nucleotide Salvage Pathway: 17, 14
- Cholesterol metabolism: 15, 14
- Purine and Pyrimidine Biosynthesis: 14, 12
- Tryptophan metabolism: 12, 13
- Transport, Peroxisomal: 12, 0
- Glycerophospholipid metabolism: 12, 15
- Glycolysis / Gluconeogenesis: 12, 41
- Transport, Endoplasmic Reticular: 11, 0
- Citric Acid Cycle: 10, 18
- Urea cycle/amino group metabolism: 8, 6
- Pentose phosphate pathway: 8, 9
- Transport: 7, 16
- Lysine metabolism: 6, 7
- Steroid biosynthesis: 6, 7
- Sphingolipid metabolism: 5, 5
- Alanine and Aspartate Metabolism: 5, 6
- R Group Synthesis: 5, 0
- Folate Metabolism: 5, 6
- Oxidative Phosphorylation: 5, 56
- Tyrosine metabolism: 4, 4
- Triacylglycerol Synthesis: 4, 11
- Arginine and proline metabolism: 4, 4
- Glutamate metabolism: 4, 6
- Fatty acid elongation: 4, 2
- Glycine, serine and threonine metabolism: 4, 5
- Glycine and Serine Metabolism: 4, 5
- Starch and sucrose metabolism: 3, 5
- Tetrahydrobiopterin: 2, 2
- Fatty acid oxidation: 2, 3
- Anaplerotic Reactions: 2, 2
- Pyruvate metabolism: 2, 3
- Nucleotides: 2, 2
- Transport, mitochondria: 2, 0
- Exchange/demand reaction: 1, 0
- Propanoate metabolism: 1, 1
- Membrane Lipid Metabolism: 1, 2
- IMP Biosynthesis: 1, 1
- Fatty Acid Metabolism: 1, 1
- Cofactor and Prosthetic Group Biosynthesis: 1, 1
- Pyrimidine Biosynthesis: 1, 1
- Fatty acid synthesis: 1, 4
- Fatty acid activation: 1, 1
- Methane metabolism: 1, 1
- Proline Metabolism: 1, 0
- Galactose metabolism: 1, 1
- Nitrogen metabolism: 1, 9
- Cell Envelope Biosynthesis: 1, 2
- Inositol phosphate metabolism: 1, 1
- Alternate Carbon Metabolism: 1, 2
- Tyr, Phe, Trp Biosynthesis: 1, 1
- Transport, Glycosomal: 1, 0
- Purine synthesis: 1, 1
- Histidine metabolism: 1, 3
- Tyrosine, Tryptophan, and Phenylalanine Metabolism: 1, 1
- Biomass and maintenance functions: 1, 0

Biomass reaction biomass_reaction: 0.587929 L-Alanine [cytosol] + 0.38028 L-Arginine [cytosol] + 0.323313 L-Asparagine [cytosol] + 0.261396 L-Aspartate [cytosol] + 35 ATP [cytosol] + 0.000614778 cardiolipin (homo sapiens) [cytosol] + 0.0329278 CTP [cytosol] + 0.0010165 diacylglycerol (homo sapiens) [cytosol] + 0.0291149 dATP [cytosol] + 0.0195392 dCTP [cytosol] + 0.0194962 dGTP [cytosol] + 0.0290926 dTTP [cytosol] + 0.319051 L-Glutamine [cytosol] + 0.387401 L-Glutamate [cytosol] + 0.504294 Glycine [cytosol] + 0.0339559 glycogen, structure 2 (glycogenin-1,6-{7[1,4-Glc], 4[1,4-Glc]}) [cytosol] + 0.0551176 GTP [cytosol] + 35 H2O [cytosol] + 0.00816736 Hexadecanoate (n-C16:0) [cytosol] + 0.0032651 Hexadecenoate (n-C16:1) [cytosol] + 0.319813 L-Isoleucine [cytosol] + 0.548692 L-Leucine [cytosol] + 0.00243284 lysophosphatidylcholine (homo sapiens) [cytosol] + 0.552717 L-Lysine [cytosol] + 0.0014338 monoacylglycerol 2 (homo sapiens) [cytosol] + 0.00488557 octadecanoate (n-C18:0) [cytosol] + 0.0276592 octadecenoate (n-C18:1) [cytosol] + 0.010483 phosphatidic acid (homo sapiens) [cytosol] + 0.00493977 phosphatidylinositol (homo sapiens) [cytosol] + 0.0225312 Phosphatidylcholine (homo sapiens) [cytosol] + 0.0179348 phosphatidylethanolamine (homo sapiens) [cytosol] + 0.170743 L-Phenylalanine [cytosol] + 0.00670512 phosphatidylserine (homo sapiens) [cytosol] + 0.385852 L-Serine [cytosol] + 0.0100603 sphingomyelin (homo sapiens) [cytosol] + 0.378004 L-Threonine [cytosol] + 0.0398475 L-Tryptophan [cytosol] + 0.150141 L-Tyrosine [cytosol] + 0.062362 UTP [cytosol] + 0.385554 L-Valine [cytosol] + 0.23785 L-Proline [mitochondrion] + 0.0287422 Cholesterol [endoplasmic reticulum] + 0.0245386 cholesterol ester [endoplasmic reticulum] => 35 ADP [cytosol] + 35 H+ [cytosol] + 35 Phosphate [cytosol]